One subsystem of FNEB6-bin-1_model_KBase_model (celawson87/reverseEcology), a genome-scale metabolic model of an organism or community that the file does not name: 7 reactions and 3 genes.
The model file names no subsystems; reactions are grouped by the subsystem or pathway that their identifiers have in BiGG, VMH, KEGG or MetaCyc, so a group may be only a fragment of its pathway.

1. 2 methylpropanoyl CoA enzyme N6 dihydrolipoyllysine S 2 methylpropanoyltransferase, EC 2.3.1.168
   Dihydrolipoamide + Isobutyryl-CoA <=> CoA + S-(2-Methylpropionyl)-dihydrolipoamide  (cytosol_0)
   Genes: FNEB6-bin-1.genome.CDS.2937

2. L-Isoleucine:2-oxoglutarate aminotransferase, EC 2.6.1.42
   2-Oxoglutarate + L-Isoleucine <=> L-Glutamate + 3MOP  (cytosol_0)
   Genes: FNEB6-bin-1.genome.CDS.2497

3. L-Valine:2-oxoglutarate aminotransferase, EC 2.6.1.42, 2.6.1.6
   2-Oxoglutarate + L-Valine <=> L-Glutamate + 3-Methyl-2-oxobutanoate  (cytosol_0)
   Genes: FNEB6-bin-1.genome.CDS.2497

4. L-Leucine:2-oxoglutarate aminotransferase, EC 2.6.1.42, 2.6.1.6, 2.6.1.67
   2-Oxoglutarate + L-Leucine <=> L-Glutamate + 4MOP  (cytosol_0)
   Genes: FNEB6-bin-1.genome.CDS.2497

5. 3 methylbutanoyl CoA enzyme N6 dihydrolipoyllysine S 3 methylbutanoyltransferase, EC 2.3.1.168
   Dihydrolipoamide + Isovaleryl-CoA <=> CoA + S-(3-Methylbutanoyl)-dihydrolipoamide-E  (cytosol_0)
   Genes: FNEB6-bin-1.genome.CDS.2937

6. (2S)-alpha-Leucine 2,3-aminomutase, EC 5.4.3.7
   L-Leucine <=> L-beta-Leucine  (cytosol_0)
   Genes: FNEB6-bin-1.genome.CDS.1596

7. S 2 methylbutanoyl CoA enzyme N6 dihydrolipoyllysine S 2 methylbutanoyltransferase, EC 2.3.1.168
   Dihydrolipoamide + 2-Methylbutyryl-CoA <=> CoA + S-(2-Methylbutanoyl)-dihydrolipoamide-E  (cytosol_0)
   Genes: FNEB6-bin-1.genome.CDS.2937

Genes: FNEB6-bin-1.genome.CDS.2937, FNEB6-bin-1.genome.CDS.2497, FNEB6-bin-1.genome.CDS.1596

Subsystem: Valine, leucine and isoleucine degradation